iCHO1766 (KontoravdiLab/Bilevel-strain-design): TRANSPORT, EXTRACELLULAR (part 4 of 9)
Organism: an organism or community that the file does not name
1433 reactions and 226 genes.

- L-lysinium(1+) [extracellular space] + L-citrulline [cytosol] ⇌ L-lysinium(1+) [cytosol] + L-citrulline [extracellular space]. Y+LAT2 Utilized transport, encoded by 100760403 and 100689315.
- L-histidine [extracellular space] + L-citrulline [cytosol] ⇌ L-histidine [cytosol] + L-citrulline [extracellular space]. Y+LAT2 Utilized transport, encoded by 100760403 and 100689315.
- Glycine [cytosol] + L-citrulline [extracellular space] → Glycine [extracellular space] + L-citrulline [cytosol]. Amino Acid-Polyamine-Organocation (APC) TCDB:2.A.3.8.15, encoded by 100760403 and 100689315.
- Sodium (1+) [extracellular space] + Glycine [extracellular space] + L-citrulline [cytosol] → Glycine [cytosol] + Sodium (1+) [cytosol] + L-citrulline [extracellular space]. Y+LAT2 Utilized transport, encoded by 100760403 and 100689315.
- L-glutamine [cytosol] + L-citrulline [extracellular space] → L-glutamine [extracellular space] + L-citrulline [cytosol]. Amino Acid-Polyamine-Organocation (APC) TCDB:2.A.3.8.15, encoded by 100760403 and 100689315.
- Sodium (1+) [extracellular space] + L-alanine [extracellular space] + L-citrulline [cytosol] → Sodium (1+) [cytosol] + L-alanine [cytosol] + L-citrulline [extracellular space]. Y+LAT2 Utilized transport, encoded by 100760403 and 100689315.
- L-serine [cytosol] + L-citrulline [extracellular space] → L-serine [extracellular space] + L-citrulline [cytosol]. Amino Acid-Polyamine-Organocation (APC) TCDB:2.A.3.8.15, encoded by 100760403 and 100689315.
- Sodium (1+) [extracellular space] + L-glutamine [extracellular space] + L-citrulline [cytosol] → Sodium (1+) [cytosol] + L-glutamine [cytosol] + L-citrulline [extracellular space]. Y+LAT2 Utilized transport, encoded by 100760403 and 100689315.
- L-methionine [cytosol] + L-citrulline [extracellular space] → L-methionine [extracellular space] + L-citrulline [cytosol]. Amino Acid-Polyamine-Organocation (APC) TCDB:2.A.3.8.15, encoded by 100760403 and 100689315.
- Sodium (1+) [extracellular space] + L-serine [extracellular space] + L-citrulline [cytosol] → Sodium (1+) [cytosol] + L-serine [cytosol] + L-citrulline [extracellular space]. Y+LAT2 Utilized transport, encoded by 100760403 and 100689315.
- L-citrulline [extracellular space] + L-tryptophan [cytosol] → L-citrulline [cytosol] + L-tryptophan [extracellular space]. Amino Acid-Polyamine-Organocation (APC) TCDB:2.A.3.8.15, encoded by 100760403 and 100689315.
- Sodium (1+) [extracellular space] + L-methionine [extracellular space] + L-citrulline [cytosol] → L-methionine [cytosol] + Sodium (1+) [cytosol] + L-citrulline [extracellular space]. Y+LAT2 Utilized transport, encoded by 100760403 and 100689315.
- L-phenylalanine [cytosol] + L-citrulline [extracellular space] → L-phenylalanine [extracellular space] + L-citrulline [cytosol]. Amino Acid-Polyamine-Organocation (APC) TCDB:2.A.3.8.15, encoded by 100760403 and 100689315.
- Sodium (1+) [extracellular space] + L-citrulline [cytosol] + L-tryptophan [extracellular space] → Sodium (1+) [cytosol] + L-citrulline [extracellular space] + L-tryptophan [cytosol]. Y+LAT2 Utilized transport, encoded by 100760403 and 100689315.
- L-citrulline [extracellular space] + L-tyrosine [cytosol] → L-citrulline [cytosol] + L-tyrosine [extracellular space]. Amino Acid-Polyamine-Organocation (APC) TCDB:2.A.3.8.15, encoded by 100760403 and 100689315.
- Sodium (1+) [extracellular space] + L-phenylalanine [extracellular space] + L-citrulline [cytosol] → L-phenylalanine [cytosol] + Sodium (1+) [cytosol] + L-citrulline [extracellular space]. Y+LAT2 Utilized transport, encoded by 100760403 and 100689315.
- L-leucine [cytosol] + L-citrulline [extracellular space] → L-leucine [extracellular space] + L-citrulline [cytosol]. Amino Acid-Polyamine-Organocation (APC) TCDB:2.A.3.8.15, encoded by 100760403 and 100689315.
- Sodium (1+) [extracellular space] + L-citrulline [cytosol] + L-tyrosine [extracellular space] → Sodium (1+) [cytosol] + L-citrulline [extracellular space] + L-tyrosine [cytosol]. Y+LAT2 Utilized transport, encoded by 100760403 and 100689315.
- L-proline [cytosol] + L-citrulline [extracellular space] → L-proline [extracellular space] + L-citrulline [cytosol]. Amino Acid-Polyamine-Organocation (APC) TCDB:2.A.3.8.15, encoded by 100760403 and 100689315.
- Sodium (1+) [extracellular space] + L-cysteine [extracellular space] + L-citrulline [cytosol] → Sodium (1+) [cytosol] + L-cysteine [cytosol] + L-citrulline [extracellular space]. Y+LAT2 Utilized transport, encoded by 100760403 and 100689315.
- L-asparagine [cytosol] + L-citrulline [extracellular space] → L-asparagine [extracellular space] + L-citrulline [cytosol]. Amino Acid-Polyamine-Organocation (APC) TCDB:2.A.3.8.15, encoded by 100760403 and 100689315.
- Sodium (1+) [extracellular space] + L-asparagine [extracellular space] + Ornithine [cytosol] → Sodium (1+) [cytosol] + L-asparagine [cytosol] + Ornithine [extracellular space]. Y+LAT2 Utilized transport, encoded by 100760403 and 100689315.
- L-asparagine [cytosol] + Ornithine [extracellular space] → L-asparagine [extracellular space] + Ornithine [cytosol]. Amino Acid-Polyamine-Organocation (APC) TCDB:2.A.3.8.15, encoded by 100760403 and 100689315.
- Sodium (1+) [extracellular space] + L-asparagine [extracellular space] + L-histidine [cytosol] → Sodium (1+) [cytosol] + L-asparagine [cytosol] + L-histidine [extracellular space]. Y+LAT2 Utilized transport, encoded by 100760403 and 100689315.
- L-asparagine [cytosol] + L-histidine [extracellular space] → L-asparagine [extracellular space] + L-histidine [cytosol]. Amino Acid-Polyamine-Organocation (APC) TCDB:2.A.3.8.15, encoded by 100760403 and 100689315.
- Sodium (1+) [extracellular space] + L-asparagine [extracellular space] + L-citrulline [cytosol] → Sodium (1+) [cytosol] + L-asparagine [cytosol] + L-citrulline [extracellular space]. Y+LAT2 Utilized transport, encoded by 100760403 and 100689315.
- Sodium (1+) [extracellular space] + L-asparagine [cytosol] + L-serine [extracellular space] → Sodium (1+) [cytosol] + L-asparagine [extracellular space] + L-serine [cytosol]. L-serine/L-asparagine Na-dependent exchange (Ser-L in), encoded by 100763902.
- L-asparagine [cytosol] + Glycine [extracellular space] ⇌ Glycine [cytosol] + L-asparagine [extracellular space]. Amino Acid-Polyamine-Organocation (APC) TCDB:2.A.3.8.1, no gene assigned.
- L-asparagine [cytosol] + L-glutamine [extracellular space] ⇌ L-asparagine [extracellular space] + L-glutamine [cytosol]. Amino Acid-Polyamine-Organocation (APC) TCDB:2.A.3.8.1, no gene assigned.
- L-asparagine [cytosol] + L-serine [extracellular space] ⇌ L-asparagine [extracellular space] + L-serine [cytosol]. Amino Acid-Polyamine-Organocation (APC) TCDB:2.A.3.8.1, no gene assigned.
- L-asparagine [cytosol] + L-methionine [extracellular space] ⇌ L-methionine [cytosol] + L-asparagine [extracellular space]. Amino Acid-Polyamine-Organocation (APC) TCDB:2.A.3.8.1, no gene assigned.
- L-asparagine [cytosol] + L-tryptophan [extracellular space] ⇌ L-asparagine [extracellular space] + L-tryptophan [cytosol]. Amino Acid-Polyamine-Organocation (APC) TCDB:2.A.3.8.1, no gene assigned.
- L-asparagine [cytosol] + L-tyrosine [extracellular space] ⇌ L-asparagine [extracellular space] + L-tyrosine [cytosol]. Amino Acid-Polyamine-Organocation (APC) TCDB:2.A.3.8.1, no gene assigned.
- L-asparagine [extracellular space] ⇌ L-asparagine [cytosol]. Major Facilitator(MFS) TCDB:2.A.1.44.1, no gene assigned.
- Sodium (1+) [extracellular space] + L-asparagine [cytosol] + L-threonine [extracellular space] → Sodium (1+) [cytosol] + L-asparagine [extracellular space] + L-threonine [cytosol]. L-threonine/L-asparagine Na-dependent exchange (Thr-L in), encoded by 100763902.
- Sodium (1+) [extracellular space] + L-ascorbate [extracellular space] ⇌ Sodium (1+) [cytosol] + L-ascorbate [cytosol]. L-ascorbate transport via proton symport, no gene assigned.
- 2 Sodium (1+) [extracellular space] + L-ascorbate [extracellular space] ⇌ 2 Sodium (1+) [cytosol] + L-ascorbate [cytosol]. L-ascorbate transport via proton symport (1:2 ascb/na ratio), encoded by (100757803) or (100761922).
- L-ascorbate [extracellular space] ⇌ L-ascorbate [cytosol]. L-ascorbate transport via facilitated diffusion, no gene assigned.
- Sodium (1+) [extracellular space] + Biotin [extracellular space] ⇌ Sodium (1+) [cytosol] + Biotin [cytosol]. biotin reversible transport via sodium symport, no gene assigned.
- H+ [extracellular space] + Biotin [extracellular space] ⇌ H+ [cytosol] + Biotin [cytosol]. Biotin reversible transport via proton symport, encoded by 100775004.
- 3 Sodium (1+) [extracellular space] + calcium(2+) [cytosol] ⇌ 3 Sodium (1+) [cytosol] + calcium(2+) [extracellular space]. calcium / sodium antiporter (1:3), reversible, encoded by (100765404) or (100760799) or (100765653).
- 4 Sodium (1+) [cytosol] + potassium [extracellular space] + calcium(2+) [extracellular space] ⇌ 4 Sodium (1+) [extracellular space] + potassium [cytosol] + calcium(2+) [cytosol]. Na+/Ca2+-K+ exchange, encoded by (100758236) or (100764911) or (100773154) or (100752949) or (100762640).
- 4 Sodium (1+) [cytosol] + calcium(2+) [extracellular space] + Ammonium [extracellular space] ⇌ Ammonium [cytosol] + 4 Sodium (1+) [extracellular space] + calcium(2+) [cytosol]. Na+/Ca2+-NH4+ exchange, encoded by (100773154) or (100758236).
- H2O [cytosol] + ATP(4-) [cytosol] + 2 calcium(2+) [cytosol] → ADP(3-) [cytosol] + phosphate [cytosol] + H+ [extracellular space] + 2 calcium(2+) [extracellular space]. Ca ATPase, encoded by (100759670) or (100764868) or (100764066) or (100753233).
- Sodium (1+) [extracellular space] + adenosine [extracellular space] → Sodium (1+) [cytosol] + adenosine [cytosol]. adenosine transport (Na/Adn cotransport), encoded by (100751684) or (100774101).
- adenosine [extracellular space] ⇌ adenosine [cytosol]. adenosine facilated transport in cytosol, encoded by (100761966) or (100754792).
- 2 Sodium (1+) [extracellular space] + Citrate [extracellular space] ⇌ 2 Sodium (1+) [cytosol] + Citrate [cytosol]. citrate transport via sodium symport, encoded by 100767335.
- 3 Sodium (1+) [extracellular space] + Citrate [extracellular space] ⇌ 3 Sodium (1+) [cytosol] + Citrate [cytosol]. citrate transport via sodium symport (1:3), encoded by (100767335) or (100750672).
- 4 Sodium (1+) [extracellular space] + Citrate [extracellular space] ⇌ 4 Sodium (1+) [cytosol] + Citrate [cytosol]. citrate transport via sodium symport, encoded by 100754900.
- H+ [extracellular space] + Citrate [extracellular space] ⇌ H+ [cytosol] + Citrate [cytosol]. Active transport, no gene assigned.
- Hexadecanoate (n-C16:0) [cytosol] + Sodium (1+) [cytosol] ⇌ Sodium (1+) [extracellular space] + Hexadecanoate (n-C16:0) [extracellular space]. fatty acid electroneutral transport, encoded by (100752129) or (100765865) or (100774950) or (100754190) or (100765567) or (100774029).
- Hexadecanoate (n-C16:0) [extracellular space] ⇌ Hexadecanoate (n-C16:0) [cytosol]. fatty acid transport via diffusion, encoded by (100774950) or (100774029).
- H2O [cytosol] + Hexadecanoate (n-C16:0) [cytosol] + ATP(4-) [cytosol] → H+ [cytosol] + ADP(3-) [cytosol] + phosphate [cytosol] + Hexadecanoate (n-C16:0) [extracellular space]. ATP-binding Cassette (ABC) TCDB:3.A.1.211.1, no gene assigned.
- H+ [extracellular space] + 3 Sodium (1+) [extracellular space] + potassium [cytosol] + D-aspartate(1-) [extracellular space] → H+ [cytosol] + 3 Sodium (1+) [cytosol] + potassium [extracellular space] + D-aspartate(1-) [cytosol]. D-aspartate transport via Na, H symport and K antiport, encoded by (100760895) or (100767052) or (100770833) or (100752285) or (100689464).
- D-aspartate(1-) [cytosol] ⇌ D-aspartate(1-) [extracellular space]. D-aspartate transport, extracellular, no gene assigned.
- H2O [cytosol] + ATP(4-) [cytosol] + potassium [extracellular space] → ADP(3-) [cytosol] + phosphate [cytosol] + H+ [extracellular space] + potassium [cytosol]. H+/K+ gastric/non-gastric P-ATPase and ABC ATPase (EC 3.6.3.10, 3.6.3.12), encoded by ((100767384) and (100750430)) or ((100750430) and (100765522)).
- potassium [extracellular space] + Chloride [extracellular space] ⇌ potassium [cytosol] + Chloride [cytosol]. K+-Cl- cotransport, encoded by (100751159) or (100764745) or (100771685) or (100768413).
- Chloride [extracellular space] + Ammonium [extracellular space] ⇌ Ammonium [cytosol] + Chloride [cytosol]. K+-Cl- cotransporter (NH4+), encoded by (100751159) or (100764745) or (100771685) or (100768413).
- H+ [cytosol] + Sodium (1+) [extracellular space] + Bicarbonate [extracellular space] + Chloride [cytosol] ⇌ Bicarbonate [cytosol] + H+ [extracellular space] + Sodium (1+) [cytosol] + Chloride [extracellular space]. bicarbonate transport (HCl/NaHCO3 exchange), encoded by (100773077) or (100766143).
- 2 Formate [cytosol] + Chloride [extracellular space] → Chloride [cytosol] + 2 Formate [extracellular space]. chloride transport via formate countertransport, encoded by (100755962) or (100760402).
- H+ [cytosol] + Sodium (1+) [extracellular space] + 2 Bicarbonate [extracellular space] + Chloride [cytosol] ⇌ 2 Bicarbonate [cytosol] + H+ [extracellular space] + Sodium (1+) [cytosol] + Chloride [extracellular space]. bicarbonate transport (HCl/NaHCO3 exchange) (2 HCO3), no gene assigned.
- Bicarbonate [cytosol] + 2 Chloride [extracellular space] → Bicarbonate [extracellular space] + 2 Chloride [cytosol]. chloride transport via bicarbonate countertransport (2:1), encoded by 100757051.
- Sodium (1+) [extracellular space] + 2 Chloride [extracellular space] + Ammonium [extracellular space] ⇌ Ammonium [cytosol] + Sodium (1+) [cytosol] + 2 Chloride [cytosol]. Na+-K+-Cl- cotransport (NH4+), encoded by (100761861) or (100769027).
- Sodium (1+) [extracellular space] + potassium [extracellular space] + 2 Chloride [extracellular space] ⇌ Sodium (1+) [cytosol] + potassium [cytosol] + 2 Chloride [cytosol]. Na+-K+-Cl- cotransport, encoded by (100761861) or (100769027).
- 2 Chloride [cytosol] + sulfate [extracellular space] → 2 Chloride [extracellular space] + sulfate [cytosol]. sulfate transport via chloride countertransport (2:2), encoded by (103159861) or (100762932) or (100767475) or (100764091) or (100756633) or (100757714).
- 2 Bicarbonate [cytosol] + Chloride [extracellular space] → 2 Bicarbonate [extracellular space] + Chloride [cytosol]. chloride transport via bicarbonate countertransport, encoded by 100760402.
- 2 Sodium (1+) [extracellular space] + Chloride [extracellular space] + Glycine [extracellular space] ⇌ Glycine [cytosol] + 2 Sodium (1+) [cytosol] + Chloride [cytosol]. glycine reversible transport via sodium and chloride symport (2:1:1), encoded by 100774471.
- 3 Sodium (1+) [extracellular space] + Chloride [extracellular space] + Glycine [extracellular space] ⇌ Glycine [cytosol] + 3 Sodium (1+) [cytosol] + Chloride [cytosol]. glycine reversible transport via sodium and chloride symport (3:1:1), encoded by 100761450.
- Bicarbonate [extracellular space] + Chloride [cytosol] ⇌ Bicarbonate [cytosol] + Chloride [extracellular space]. bicarbonate transport (Cl-/HCO3- exchange), encoded by (100762427) or (100752461) or (100755180) or (100767310).
- Chloride [extracellular space] + 2 iodide [cytosol] → Chloride [cytosol] + 2 iodide [extracellular space]. chloride transport via iodide countertransport, encoded by 100757917.
- Chloride [cytosol] + 2 sulfate [extracellular space] → Chloride [extracellular space] + 2 sulfate [cytosol]. sulfate transport via chloride countertransport (2:1), encoded by 100760402.
- 2 Sodium (1+) [extracellular space] + Chloride [extracellular space] + Taurine; 2-aminoethanesulfonic acid [extracellular space] → 2 Sodium (1+) [cytosol] + Chloride [cytosol] + Taurine; 2-aminoethanesulfonic acid [cytosol]. transport of taurine into the intestinal cells by beta transport system, encoded by 100765478.
- Chloride [extracellular space] ⇌ Chloride [cytosol]. Major Facilitator(MFS) TCDB:2.A.1.14.6, no gene assigned.
- Sodium (1+) [cytosol] + octadecenoate (n-C18:1); cis-9-Octadecenoate [cytosol] ⇌ Sodium (1+) [extracellular space] + octadecenoate (n-C18:1); cis-9-Octadecenoate [extracellular space]. fatty acid electroneutral transport, encoded by (100774950) or (100765865).
- L-proline [cytosol] + Sodium (1+) [extracellular space] + L-aspartate(1-) [extracellular space] → Sodium (1+) [cytosol] + L-aspartate(1-) [cytosol] + L-proline [extracellular space]. aspartate intake by system ASCT-1 transporter, encoded by 100689351.
- L-aspartate(1-) [cytosol] ⇌ L-aspartate(1-) [extracellular space]. diffusion of aspartate into blood, no gene assigned.
- H+ [extracellular space] + 3 Sodium (1+) [extracellular space] + potassium [cytosol] + L-aspartate(1-) [extracellular space] → H+ [cytosol] + 3 Sodium (1+) [cytosol] + potassium [extracellular space] + L-aspartate(1-) [cytosol]. L-aspartate transport via Na, H symport and K antiport, encoded by (100760895) or (100752285) or (100689464) or (100770833) or (100767052).
- H2O [cytosol] + ATP(4-) [cytosol] + 3 Sodium (1+) [cytosol] + 2 potassium [extracellular space] → H+ [cytosol] + ADP(3-) [cytosol] + phosphate [cytosol] + 3 Sodium (1+) [extracellular space] + 2 potassium [cytosol]. Na+/K+ exchanging ATPase (EC 3.6.3.9), encoded by (100760718 and 100758209) or (100760718 and 100763191) or (100760718 and 100763478) or (100760718 and 100771378) or (100757379 and 100758209) or (100757379 and 100763191) or (100757379 and 100763478) or (100757379 and 100771378) or (100765669 and 100758209) or (100765669 and 100763191) or (100765669 and 100763478) or (100765669 and 100771378).
- H+ [extracellular space] + 3 Sodium (1+) [extracellular space] + potassium [cytosol] + L-glutamate(1-) [extracellular space] → H+ [cytosol] + L-glutamate(1-) [cytosol] + 3 Sodium (1+) [cytosol] + potassium [extracellular space]. Glutamate transport via Na, H symport and K antiport, encoded by (100760895) or (100752285) or (100689464) or (100770833) or (100767052).
- L-glutamate(1-) [cytosol] + L-cystine [extracellular space] → L-glutamate(1-) [extracellular space] + L-cystine [cytosol]. L-cystine/L-glutamate exchanger, encoded by 100764546 and 100689315.
- L-proline [cytosol] + Sodium (1+) [extracellular space] + L-glutamate(1-) [extracellular space] → L-glutamate(1-) [cytosol] + Sodium (1+) [cytosol] + L-proline [extracellular space]. glutamate intake by system ASCT-1 transporter, encoded by 100689351.
- H2O [cytosol] + ATP(4-) [cytosol] + L-glutamate(1-) [cytosol] → H+ [cytosol] + ADP(3-) [cytosol] + phosphate [cytosol] + L-glutamate(1-) [extracellular space]. L-glutamate secretion via secretory vesicle (ATP driven) (EC 3.6.3.21), encoded by (100773912) or (100756172) or (100763319).
- L-glutamate(1-) [cytosol] + Orotate [extracellular space] ⇌ L-glutamate(1-) [extracellular space] + Orotate [cytosol]. Orotate-Glutamate Antiport, no gene assigned.
- Sodium (1+) [extracellular space] + L-glutamate(1-) [extracellular space] → L-glutamate(1-) [cytosol] + Sodium (1+) [cytosol]. Major Facilitator(MFS) TCDB:2.A.18.6.3, no gene assigned.
- Sodium (1+) [cytosol] + octadecanoate (n-C18:0) [cytosol] ⇌ Sodium (1+) [extracellular space] + octadecanoate (n-C18:0) [extracellular space]. fatty acid electroneutral transport, encoded by (100774950) or (100765865).
- H2O [cytosol] + ATP(4-) [cytosol] + 2 Sodium (1+) [extracellular space] + Biotin [extracellular space] → H+ [cytosol] + ADP(3-) [cytosol] + phosphate [cytosol] + 2 Sodium (1+) [cytosol] + Biotin [cytosol]. Biotin transport via sodium symport, encoded by 100765026.
- Sodium (1+) [cytosol] + arachidate [cytosol] ⇌ Sodium (1+) [extracellular space] + arachidate [extracellular space]. fatty acid electroneutral transport, encoded by 100765567.
- arachidate [extracellular space] ⇌ arachidate [cytosol]. fatty acid transport via diffusion, no gene assigned.
- Sodium (1+) [extracellular space] + L-Carnitine [extracellular space] → Sodium (1+) [cytosol] + L-Carnitine [cytosol]. L-carnitine inward transport by Na+ symport, encoded by 100755796.
- L-Carnitine [extracellular space] ⇌ L-Carnitine [cytosol]. L-carnitine reversible transport, encoded by 100755796.
- H+ [extracellular space] + L-Carnitine [cytosol] → H+ [cytosol] + L-Carnitine [extracellular space]. L-carnitine outward transport (H+ antiport), encoded by (100762019) or (100755213).
- Sodium (1+) [cytosol] + arachidonate [cytosol] ⇌ Sodium (1+) [extracellular space] + arachidonate [extracellular space]. fatty acid electroneutral transport, encoded by 100765567.
- arachidonate [extracellular space] ⇌ arachidonate [cytosol]. fatty acid transport via diffusion, no gene assigned.
- H2O [cytosol] + ATP(4-) [cytosol] + arachidonate [cytosol] → H+ [cytosol] + ADP(3-) [cytosol] + phosphate [cytosol] + arachidonate [extracellular space]. ATP-binding Cassette (ABC) TCDB:3.A.1.211.1, no gene assigned.
- Bicarbonate [cytosol] + arachidonate [extracellular space] + Reduced glutathione [cytosol] ⇌ Bicarbonate [extracellular space] + arachidonate [cytosol] + Reduced glutathione [extracellular space]. Resistance-Nodulation-Cell Division (RND) TCDB:2.A.60.1.2, no gene assigned.
- Bicarbonate [cytosol] + glycocholic acid [extracellular space] + Reduced glutathione [cytosol] ⇌ Bicarbonate [extracellular space] + glycocholic acid [cytosol] + Reduced glutathione [extracellular space]. Resistance-Nodulation-Cell Division (RND) TCDB:2.A.60.1.14, no gene assigned.
- Bicarbonate [cytosol] + glycocholic acid [extracellular space] ⇌ Bicarbonate [extracellular space] + glycocholic acid [cytosol]. glycocholate transport via bicarbonate countertransport, encoded by (100771487) or (100774298) or (100771780).
- H2O [cytosol] + ATP(4-) [cytosol] + glycocholic acid [cytosol] → H+ [cytosol] + ADP(3-) [cytosol] + phosphate [cytosol] + glycocholic acid [extracellular space]. ABC bile acid transporter, encoded by (100767558) or (100762480).
- 2 Sodium (1+) [extracellular space] + glycocholic acid [extracellular space] → 2 Sodium (1+) [cytosol] + glycocholic acid [cytosol]. glycocholate transport via sodium cotransport, encoded by (100756998) or (100689396).
- glycocholic acid [extracellular space] ⇌ glycocholic acid [cytosol]. bile acid intracellular transport, no gene assigned.
- glycocholic acid [extracellular space] + Lepidimoide [extracellular space] ⇌ glycocholic acid [cytosol] + Lepidimoide [cytosol]. Na(+)/bile acid cotransporter Active transport, no gene assigned.
- glycochenodeoxycholate [extracellular space] + Lepidimoide [extracellular space] ⇌ glycochenodeoxycholate [cytosol] + Lepidimoide [cytosol]. Active transport, no gene assigned.
- glycochenodeoxycholate [extracellular space] ⇌ glycochenodeoxycholate [cytosol]. bile acid intracellular transport, no gene assigned.
- H2O [cytosol] + ATP(4-) [cytosol] + glycochenodeoxycholate [cytosol] → H+ [cytosol] + ADP(3-) [cytosol] + phosphate [cytosol] + glycochenodeoxycholate [extracellular space]. ATP-binding Cassette (ABC) TCDB:3.A.1.201.2, no gene assigned.
- 2 Sodium (1+) [extracellular space] + glycochenodeoxycholate [extracellular space] → 2 Sodium (1+) [cytosol] + glycochenodeoxycholate [cytosol]. Glycoside-Pentoside-Hexuronide (GPH):Cation Symporter TCDB:2.A.28.1.1, no gene assigned.
- Sodium (1+) [cytosol] + adrenic acid; 7Z,10Z,13Z,16Z-docosatetraenoic acid [cytosol] ⇌ Sodium (1+) [extracellular space] + adrenic acid; 7Z,10Z,13Z,16Z-docosatetraenoic acid [extracellular space]. fatty acid electroneutral transport, encoded by (100752129) or (100765865) or (100774950) or (100754190) or (100765567) or (100774029).
- adrenic acid; 7Z,10Z,13Z,16Z-docosatetraenoic acid [extracellular space] ⇌ adrenic acid; 7Z,10Z,13Z,16Z-docosatetraenoic acid [cytosol]. fatty acid transport via diffusion, no gene assigned.
- Sodium (1+) [extracellular space] + Cytidine [extracellular space] → Sodium (1+) [cytosol] + Cytidine [cytosol]. cytidine transport in via sodium symport, encoded by (100751684) or (100774101).
- Cytidine [extracellular space] ⇌ Cytidine [cytosol]. cytidine facilated transport in cytosol, encoded by (100761966) or (100754792).
- Sodium (1+) [cytosol] + cervonic acid, C22:6 n-3 [cytosol] ⇌ Sodium (1+) [extracellular space] + cervonic acid, C22:6 n-3 [extracellular space]. fatty acid electroneutral transport, encoded by (100752129) or (100765865) or (100774950) or (100754190) or (100765567) or (100774029).
- cervonic acid, C22:6 n-3 [extracellular space] ⇌ cervonic acid, C22:6 n-3 [cytosol]. fatty acid transport via diffusion, no gene assigned.
- Sodium (1+) [cytosol] + Lignocerate; Tetracosanoic acid [cytosol] ⇌ Sodium (1+) [extracellular space] + Lignocerate; Tetracosanoic acid [extracellular space]. fatty acid electroneutral transport, encoded by (100752129) or (100765865) or (100774950) or (100754190) or (100765567) or (100774029).
- Lignocerate; Tetracosanoic acid [extracellular space] ⇌ Lignocerate; Tetracosanoic acid [cytosol]. fatty acid transport via diffusion, no gene assigned.
- H2O [cytosol] + ATP(4-) [cytosol] + Lignocerate; Tetracosanoic acid [cytosol] → H+ [cytosol] + ADP(3-) [cytosol] + phosphate [cytosol] + Lignocerate; Tetracosanoic acid [extracellular space]. ATP-binding Cassette (ABC) TCDB:3.A.1.211.1, no gene assigned.
- Sodium (1+) [cytosol] + Nervonate; cis-15-Tetracosenoate [cytosol] ⇌ Sodium (1+) [extracellular space] + Nervonate; cis-15-Tetracosenoate [extracellular space]. fatty acid electroneutral transport, encoded by (100752129) or (100765865) or (100774950) or (100754190) or (100765567) or (100774029).
- Sodium (1+) [extracellular space] + D-Fructose [extracellular space] ⇌ Sodium (1+) [cytosol] + D-Fructose [cytosol]. D-fructose transport via sodium cotransport, encoded by (100758999) or (100750825).
- D-Fructose [extracellular space] ⇌ D-Fructose [cytosol]. D-fructose transport in via uniport, encoded by (100750908) or (100756706) or (100773299) or (100761956) or (100752981).
- Sodium (1+) [extracellular space] + D-Galactose [extracellular space] ⇌ Sodium (1+) [cytosol] + D-Galactose [cytosol]. galactose transport via sodium symport, encoded by 100767281.
- D-Galactose [extracellular space] ⇌ D-Galactose [cytosol]. galactose transport (uniport), encoded by (100753506) or (100750908) or (100770570) or (100761956) or (100774864).
- 2 H+ [extracellular space] + D-Galactose [extracellular space] ⇌ 2 H+ [cytosol] + D-Galactose [cytosol]. D-galactose transport via proton symport, encoded by 100767281.
- 2 Sodium (1+) [extracellular space] + D-Galactose [extracellular space] ⇌ 2 Sodium (1+) [cytosol] + D-Galactose [cytosol]. galactose transport via sodium symport, encoded by 100767281.
- Sodium (1+) [extracellular space] + D-glucose [extracellular space] ⇌ Sodium (1+) [cytosol] + D-glucose [cytosol]. glucose transport via sodium symport, encoded by (100770888) or (100759273) or (100758999) or (100750825).
- D-glucose [extracellular space] ⇌ D-glucose [cytosol]. glucose transport (uniport), encoded by (100753506) or (100750908) or (100770570) or (100766656) or (100769228) or (100773299) or (100761956) or (100752981) or (100774864) or (100769616).
- H+ [extracellular space] + D-glucose [extracellular space] ⇌ H+ [cytosol] + D-glucose [cytosol]. D-glucose transport in via proton symport, encoded by 100767281.
- 2 Sodium (1+) [extracellular space] + D-glucose [extracellular space] ⇌ 2 Sodium (1+) [cytosol] + D-glucose [cytosol]. glucose transport via sodium symport, encoded by (100767281) or (100770888).
- 2 H+ [extracellular space] + D-glucose [extracellular space] ⇌ 2 H+ [cytosol] + D-glucose [cytosol]. D-glucose transport in via proton symport, encoded by 100767281.
- H+ [cytosol] + 2 Sodium (1+) [extracellular space] + L-glutamine [extracellular space] ⇌ H+ [extracellular space] + 2 Sodium (1+) [cytosol] + L-glutamine [cytosol]. Glutamine transport (Na, H coupled), encoded by (100767098) or (100754504).
- Sodium (1+) [extracellular space] + L-glutamine [cytosol] + Glycine [extracellular space] → Glycine [cytosol] + Sodium (1+) [cytosol] + L-glutamine [extracellular space]. Y+LAT2 Utilized transport, encoded by 100760403 and 100689315.
- Sodium (1+) [extracellular space] + L-glutamine [extracellular space] + L-serine [cytosol] → Sodium (1+) [cytosol] + L-glutamine [cytosol] + L-serine [extracellular space]. L-serine/L-glutamine Na-dependent exchange (Gln-L in), encoded by 100763902.
- Sodium (1+) [extracellular space] + L-glutamine [cytosol] + L-methionine [extracellular space] → L-methionine [cytosol] + Sodium (1+) [cytosol] + L-glutamine [extracellular space]. Y+LAT2 Utilized transport, encoded by 100760403 and 100689315.
- Sodium (1+) [extracellular space] + L-glutamine [extracellular space] → Sodium (1+) [cytosol] + L-glutamine [cytosol]. L-glutamine reversible transport via sodium symport, encoded by (100769511) or (100689188) or (100769795) or (100751194) or (100758864) or (100769158) or (100762871) or (100762288).
- Sodium (1+) [extracellular space] + L-glutamine [cytosol] + L-tryptophan [extracellular space] → Sodium (1+) [cytosol] + L-glutamine [extracellular space] + L-tryptophan [cytosol]. Y+LAT2 Utilized transport, encoded by 100760403 and 100689315.
- Sodium (1+) [extracellular space] + L-glutamine [extracellular space] + L-threonine [cytosol] → Sodium (1+) [cytosol] + L-glutamine [cytosol] + L-threonine [extracellular space]. L-threonine/L-glutamine Na-dependent exchange (Gln-L in), encoded by 100763902.
- Sodium (1+) [extracellular space] + L-glutamine [cytosol] + L-phenylalanine [extracellular space] → L-phenylalanine [cytosol] + Sodium (1+) [cytosol] + L-glutamine [extracellular space]. Y+LAT2 Utilized transport, encoded by 100760403 and 100689315.
- Glycine [cytosol] + Sodium (1+) [extracellular space] + L-glutamine [extracellular space] → Sodium (1+) [cytosol] + L-glutamine [cytosol] + Glycine [extracellular space]. Y+LAT2 Utilized transport, encoded by 100760403 and 100689315.
- Sodium (1+) [extracellular space] + L-glutamine [cytosol] + L-tyrosine [extracellular space] → Sodium (1+) [cytosol] + L-glutamine [extracellular space] + L-tyrosine [cytosol]. Y+LAT2 Utilized transport, encoded by 100760403 and 100689315.
- L-methionine [cytosol] + Sodium (1+) [extracellular space] + L-glutamine [extracellular space] → Sodium (1+) [cytosol] + L-glutamine [cytosol] + L-methionine [extracellular space]. Y+LAT2 Utilized transport, encoded by 100760403 and 100689315.
- Sodium (1+) [extracellular space] + L-glutamine [cytosol] + L-leucine [extracellular space] → Sodium (1+) [cytosol] + L-glutamine [extracellular space] + L-leucine [cytosol]. Y+LAT2 Utilized transport, encoded by 100760403 and 100689315.
- Sodium (1+) [extracellular space] + L-glutamine [extracellular space] + L-tryptophan [cytosol] → Sodium (1+) [cytosol] + L-glutamine [cytosol] + L-tryptophan [extracellular space]. Y+LAT2 Utilized transport, encoded by 100760403 and 100689315.
- Sodium (1+) [extracellular space] + L-glutamine [cytosol] + L-proline [extracellular space] → L-proline [cytosol] + Sodium (1+) [cytosol] + L-glutamine [extracellular space]. Y+LAT2 Utilized transport, encoded by 100760403 and 100689315.
- L-phenylalanine [cytosol] + Sodium (1+) [extracellular space] + L-glutamine [extracellular space] → Sodium (1+) [cytosol] + L-glutamine [cytosol] + L-phenylalanine [extracellular space]. Y+LAT2 Utilized transport, encoded by 100760403 and 100689315.
- Sodium (1+) [extracellular space] + L-glutamine [cytosol] + L-valine [extracellular space] → Sodium (1+) [cytosol] + L-glutamine [extracellular space] + L-valine [cytosol]. Y+LAT2 Utilized transport, encoded by 100760403 and 100689315.
- Sodium (1+) [extracellular space] + L-glutamine [extracellular space] + L-tyrosine [cytosol] → Sodium (1+) [cytosol] + L-glutamine [cytosol] + L-tyrosine [extracellular space]. Y+LAT2 Utilized transport, encoded by 100760403 and 100689315.
- Sodium (1+) [extracellular space] + L-glutamine [cytosol] + L-homoserine [extracellular space] → Sodium (1+) [cytosol] + L-glutamine [extracellular space] + L-homoserine [cytosol]. Y+LAT2 Utilized transport, encoded by 100760403 and 100689315.
- Sodium (1+) [extracellular space] + L-glutamine [extracellular space] + L-leucine [cytosol] → Sodium (1+) [cytosol] + L-glutamine [cytosol] + L-leucine [extracellular space]. Y+LAT2 Utilized transport, encoded by 100760403 and 100689315.
- Sodium (1+) [extracellular space] + L-glutamine [cytosol] + L-isoleucine [extracellular space] → Sodium (1+) [cytosol] + L-glutamine [extracellular space] + L-isoleucine [cytosol]. Y+LAT2 Utilized transport, encoded by 100760403 and 100689315.
- L-proline [cytosol] + Sodium (1+) [extracellular space] + L-glutamine [extracellular space] → Sodium (1+) [cytosol] + L-glutamine [cytosol] + L-proline [extracellular space]. Y+LAT2 Utilized transport, encoded by 100760403 and 100689315.
- L-glutamine [cytosol] + L-lysinium(1+) [extracellular space] → L-glutamine [extracellular space] + L-lysinium(1+) [cytosol]. Amino Acid-Polyamine-Organocation (APC) TCDB:2.A.3.8.15, encoded by 100760403 and 100689315.
- Sodium (1+) [extracellular space] + L-glutamine [extracellular space] + L-valine [cytosol] → Sodium (1+) [cytosol] + L-glutamine [cytosol] + L-valine [extracellular space]. Y+LAT2 Utilized transport, encoded by 100760403 and 100689315.
- L-glutamine [cytosol] + Ornithine [extracellular space] → L-glutamine [extracellular space] + Ornithine [cytosol]. Amino Acid-Polyamine-Organocation (APC) TCDB:2.A.3.8.15, encoded by 100760403 and 100689315.
- Sodium (1+) [extracellular space] + L-glutamine [extracellular space] + L-homoserine [cytosol] → Sodium (1+) [cytosol] + L-glutamine [cytosol] + L-homoserine [extracellular space]. Y+LAT2 Utilized transport, encoded by 100760403 and 100689315.
- L-glutamine [cytosol] + L-histidine [extracellular space] → L-glutamine [extracellular space] + L-histidine [cytosol]. Amino Acid-Polyamine-Organocation (APC) TCDB:2.A.3.8.15, encoded by 100760403 and 100689315.
- Sodium (1+) [extracellular space] + L-glutamine [extracellular space] + L-isoleucine [cytosol] → Sodium (1+) [cytosol] + L-glutamine [cytosol] + L-isoleucine [extracellular space]. Y+LAT2 Utilized transport, encoded by 100760403 and 100689315.
- Sodium (1+) [extracellular space] + L-glutamine [cytosol] + L-serine [extracellular space] → Sodium (1+) [cytosol] + L-glutamine [extracellular space] + L-serine [cytosol]. L-serine/L-glutamine Na-dependent exchange (Ser-L in), encoded by 100763902.
- Sodium (1+) [extracellular space] + L-glutamine [extracellular space] + L-lysinium(1+) [cytosol] → Sodium (1+) [cytosol] + L-glutamine [cytosol] + L-lysinium(1+) [extracellular space]. Y+LAT2 Utilized transport, encoded by 100760403 and 100689315.